Galactose metabolism in Clostridium acetobutylicum ATCC 824
Subsystem of Clostridium acetobutylicum ATCC 824 (jmcamza/biotech-strains-gems), a genome-scale metabolic model of Clostridium acetobutylicum ATCC 824. It holds 3 reactions and 5 genes.
The model file names no subsystems; reactions are grouped by the subsystem or pathway that their identifiers have in BiGG, VMH, KEGG or MetaCyc, so a group may be only a fragment of its pathway.

reaction | equation | compartment | EC | gene rule | PMID
6PGALSZ: 6-phospho-beta-galactosidase | H2O + Lactose-6-phosphate -> D-Glucose + D-Galactose 6-phosphate | cytosol | - | NP_349565.1 | -
GAL6PI: Galactose-6-phosphate isomerase | D-Galactose 6-phosphate <-> D-Tagatose 6-phosphate | cytosol | - | NP_349555.1 and NP_349556.1 | -
GALT: Galactose 1 phosphate uridylyltransferase | Alpha-D-Galactose 1-phosphate + H+ + UTP <-> Diphosphate + UDPgalactose | cytosol | 2.7.7.64 | NP_349448.1 or NP_349563.1 | -